One subsystem of Skeletal Muscle ['T1(81414)'] (ACabbia/tissueModels-distance), a genome-scale metabolic model of an organism or community that the file does not name: 4 reactions and 2 genes.
The model file names no subsystems; reactions are grouped by the subsystem or pathway that their identifiers have in BiGG, VMH, KEGG or MetaCyc, so a group may be only a fragment of its pathway.

reaction | equation | compartment | EC | gene rule | PMID
L-Glutamate 5-semialdehyde:NAD+ oxidoreductase Arginine and proline metabolism EC:1.5.1.12 | L-glutamic 5-semialdehyde + H2O + NAD(1-) <-> L-glutamate(1-) + 2 H+ + NADH(2-) | mitochondrion | 1.2.1.88, 1.5.1.12 | HGNC:406 | -
L-Glutamine:pyruvate aminotransferase Glutamate metabolism EC:2.6.1.15 | L-glutamine + pyruvate -> 2-oxoglutaramate + L-alanine | cytoplasm | 2.6.1.15 | - | -
L-Glutamine:pyruvate aminotransferase Glutamate metabolism EC:2.6.1.15 | L-glutamine + pyruvate -> 2-oxoglutaramate + L-alanine | mitochondrion | 2.6.1.15 | - | -
2-Oxoglutaramate amidohydrolase Glutamate metabolism EC:3.5.1.3 | 2-oxoglutaramate + H2O -> 2-oxoglutarate(2-) + ammonium | mitochondrion | 3.5.1.111, 3.5.1.3 | HGNC:29878 | -

Genes: HGNC:406, HGNC:29878

Subsystem: UREA CYCLE